One subsystem of Coxiella_burnetii_RSA_493_SEED_model (yw595/SEED), a genome-scale metabolic model of Coxiella burnetii RSA 493: 3 reactions and 106 genes.

reaction | equation | compartment | EC | gene rule | PMID
Protein biosynthesis | -> Protein biosynthesis | cytosol | - | peg.1400 and peg.1401 and peg.1402 and peg.411 and peg.1414 and peg.221 and peg.222 and peg.278 and peg.279 and peg.864 and peg.1964 and peg.1319 and peg.534 and peg.1520 and peg.827 and peg.828 and peg.830 and peg.171 and peg.1436 and peg.1916 and peg.1492 and peg.1838 and peg.469 and peg.1127 and peg.78 and peg.379 and peg.248 and peg.249 and peg.250 and peg.252 and peg.1620 and peg.1834 and peg.1835 and peg.1255 and peg.1256 and peg.1257 and peg.1258 and peg.1260 and peg.1187 and peg.997 and peg.215 and peg.216 and peg.217 and peg.195 and peg.772 and peg.1672 and peg.1673 and peg.815 and peg.372 and peg.1927 and peg.423 and peg.426 and peg.225 and peg.226 and peg.227 and peg.228 and peg.229 and peg.230 and peg.231 and peg.232 and peg.233 and peg.234 and peg.235 and peg.236 and peg.237 and peg.238 and peg.239 and peg.240 and peg.241 and peg.242 and peg.243 and peg.244 and peg.245 and peg.368 and peg.369 | -
DNA replication | -> DNA replication | cytosol | - | (peg.4 and peg.1270 and peg.1 and peg.2 and peg.1738 and peg.532 and peg.1004 and peg.1005 and peg.1919 and peg.1969 and peg.516 and peg.518 and peg.1787 and peg.478 and peg.633 and peg.500 and peg.1522 and peg.259 and peg.61) or (peg.4 and peg.1270 and peg.1658 and peg.2 and peg.1738 and peg.532 and peg.1004 and peg.1005 and peg.1919 and peg.1969 and peg.516 and peg.518 and peg.1787 and peg.478 and peg.633 and peg.500 and peg.1522 and peg.259 and peg.61) | -
RNA transcription | -> RNA transcription | cytosol | - | peg.1523 and peg.219 and peg.220 and peg.1089 and peg.424 and peg.1430 and peg.1360 and peg.1750 and peg.1839 and peg.251 and peg.1444 | -

Subsystem: Macromolecule biosynthesis